A KEGG organism pathway
Organism: Mycoplasmoides gallisepticum WI01_2001.043-13-2P (Prokaryotes > Bacteria > Mycoplasmatota > Mycoplasmoides)
Genes are placed on KEGG's reference pathway by orthology. The organism may not use every step.

[Reaction sequence 1 (genes listed for only part of it)]
(1) beta-D-Glucose 6-phosphate => D-Glucono-1,5-lactone 6-phosphate. Reaction R02736 or R10907. No gene is listed for this step.
(2) D-Glucono-1,5-lactone 6-phosphate => 6-Phospho-D-gluconate. Reaction R02035. No gene is listed for this step.
(3) 6-Phospho-D-gluconate => D-Ribulose 5-phosphate. Reaction R01528 or R10221. No gene is listed for this step.
(4) D-Ribulose 5-phosphate <=> D-Xylulose 5-phosphate (R01529, EC 5.1.3.1). Catalysed by ribulose-phosphate 3-epimerase: rpe (HFMG01WIA_4798).
(5) From the product of step 3: D-Ribulose 5-phosphate <=> D-Ribose 5-phosphate. D-Ribose 5-phosphate <=> D-Ribulose 5-phosphate (R01056, EC 5.3.1.6). Catalysed by ribose 5-phosphate isomerase B: rpiB (HFMG01WIA_1049).
(6) D-Ribose 5-phosphate + D-Xylulose 5-phosphate <=> Sedoheptulose 7-phosphate + D-Glyceraldehyde 3-phosphate. Sedoheptulose 7-phosphate + D-Glyceraldehyde 3-phosphate <=> D-Ribose 5-phosphate + D-Xylulose 5-phosphate (R01641, EC 2.2.1.1). Catalysed by transketolase: tktA_1 (HFMG01WIA_0202), tktA_2 (HFMG01WIA_4301).
(7) Sedoheptulose 7-phosphate + D-Glyceraldehyde 3-phosphate <=> D-Erythrose 4-phosphate + D-Fructose 6-phosphate. Reaction R08575. No gene is listed for this step.
(8) D-Erythrose 4-phosphate + D-Xylulose 5-phosphate <=> D-Fructose 6-phosphate + D-Glyceraldehyde 3-phosphate. D-Fructose 6-phosphate + D-Glyceraldehyde 3-phosphate <=> D-Erythrose 4-phosphate + D-Xylulose 5-phosphate (R01067, EC 2.2.1.1). Catalysed by transketolase: tktA_1, tktA_2.
(9) D-Fructose 6-phosphate <=> alpha-D-Glucose 6-phosphate. alpha-D-Glucose 6-phosphate <=> D-Fructose 6-phosphate (R13199, EC 5.3.1.9). Catalysed by glucose-6-phosphate isomerase: pgi (HFMG01WIA_4804).
(10) alpha-D-Glucose 6-phosphate <=> beta-D-Glucose 6-phosphate (R02739, EC 5.3.1.9). Catalysed by glucose-6-phosphate isomerase: pgi.

[Reaction sequence 2 (genes listed for only part of it)]
(1) D-Ribulose 5-phosphate + Formaldehyde <=> D-arabino-Hex-3-ulose 6-phosphate. Reaction R05338. No gene is listed for this step.
(2) D-arabino-Hex-3-ulose 6-phosphate <=> D-Fructose 6-phosphate. Reaction R05339. No gene is listed for this step.
(3) D-Fructose 6-phosphate => D-Fructose 1,6-bisphosphate. ATP + D-Fructose 6-phosphate <=> ADP + D-Fructose 1,6-bisphosphate (R00756, EC 2.7.1.11). Catalysed by 6-phosphofructokinase 1: pfkA (HFMG01WIA_3514).
(4) D-Fructose 1,6-bisphosphate <=> D-Glyceraldehyde 3-phosphate. D-Fructose 1,6-bisphosphate <=> Glycerone phosphate + D-Glyceraldehyde 3-phosphate (R01068, EC 4.1.2.13). Catalysed by fructose-bisphosphate aldolase, class II: fba (HFMG01WIA_4955).

[Further reactions]
  D-Ribose 5-phosphate <=> 5-Phospho-alpha-D-ribose 1-diphosphate. ATP + D-Ribose 5-phosphate <=> AMP + 5-Phospho-alpha-D-ribose 1-diphosphate (R01049, EC 2.7.6.1). Catalysed by ribose-phosphate pyrophosphokinase: prsA (HFMG01WIA_4323).
  D-Glyceraldehyde 3-phosphate => 3-Phospho-D-glycerate. D-Glyceraldehyde 3-phosphate + NADP+ + H2O <=> 3-Phospho-D-glycerate + NADPH + H+ (R01058, EC 1.2.1.9). Catalysed by glyceraldehyde-3-phosphate dehydrogenase (NADP+): putA (HFMG01WIA_1016).
  alpha-D-Glucose 6-phosphate <=> beta-D-Fructose 6-phosphate (R02740, EC 5.3.1.9). Catalysed by glucose-6-phosphate isomerase: pgi.
  2-Deoxy-D-ribose 5-phosphate <=> D-Glyceraldehyde 3-phosphate. 2-Deoxy-D-ribose 5-phosphate <=> D-Glyceraldehyde 3-phosphate + Acetaldehyde (R01066, EC 4.1.2.4). Catalysed by deoxyribose-phosphate aldolase: deoC_2 (HFMG01WIA_4388).

The pathway described above: Pentose phosphate pathway - Mycoplasmoides gallisepticum WI01_2001.043-13-2P
KEGG pathway mgw00030
Class: Metabolism > Carbohydrate metabolism

[Modules complete in this genome]
  PRPP biosynthesis, ribose-5P => PRPP (M00005)
